One subsystem of SRR9220502.asm1 (Gibbons-Lab/2021_microbiome_course_data), a genome-scale metabolic model of an organism or community that the file does not name: 5 reactions and 5 genes.
The model file names no subsystems; reactions are grouped by the subsystem or pathway that their identifiers have in BiGG, VMH, KEGG or MetaCyc, so a group may be only a fragment of its pathway.

reaction | equation | compartment | EC | gene rule | PMID
Dihydrofolate:NAD+ oxidoreductase | Folate + H+ + NADH => 7,8-Dihydrofolate + NAD+ | cytosol | 1.5.1.3 | k141_108_75 or k141_35_344 | -
Dihydroneopterin aldolase | Dihydroneopterin => 2 Amino 4 hydroxy 6 hydroxymethyl 7 8 dihydropteridine + Glycolaldehyde | cytosol | - | k141_108_165 or k141_35_68 | -
Dihydropteroate synthase | 2 Amino 4 hydroxy 6 hydroxymethyl 7 8 dihydropteridine + 4-Aminobenzoate => Dihydropteroate + H2O | cytosol | - | k141_112_91 | -
5,6,7,8-Tetrahydrofolate:NAD+ oxidoreductase | Folate + 2 H+ + 2 NADH => 2 NAD+ + 5,6,7,8-Tetrahydrofolate | cytosol | 1.5.1.3 | k141_108_75 or k141_35_344 | -
5,6,7,8-Tetrahydrofolate:NADP+ oxidoreductase | Folate + 2 H+ + 2 NADPH => 2 NADP+ + 5,6,7,8-Tetrahydrofolate | cytosol | 1.5.1.3 | k141_108_75 or k141_35_344 | -

Subsystem: Folate biosynthesis